A KEGG organism pathway
Organism: Psychrobacter sp. PAMC27889 (Prokaryotes > Bacteria > other Gammaproteobacteria > Psychrobacter)
Projected from a reference pathway through KEGG orthologs, so not all of it need apply to this organism.
Only part of this genome's gene assignments is listed here.

Reaction sequence 1
1. Benzoate => (1R,6S)-1,6-Dihydroxycyclohexa-2,4-diene-1-carboxylate. Benzoate + NADH + H+ + Oxygen <=> (1R,6S)-1,6-Dihydroxycyclohexa-2,4-diene-1-carboxylate + NAD+ (R05621, EC 1.14.12.10). Catalysed by benzoate/toluate 1,2-dioxygenase subunit alpha: benA (E5677_05465); benzoate/toluate 1,2-dioxygenase subunit beta: benB (E5677_05460).
2. (1R,6S)-1,6-Dihydroxycyclohexa-2,4-diene-1-carboxylate => Catechol. (1R,6S)-1,6-Dihydroxycyclohexa-2,4-diene-1-carboxylate + NAD+ <=> Catechol + NADH + CO2 + H+ (R00813, EC 1.3.1.25). Catalysed by dihydroxycyclohexadiene carboxylate dehydrogenase: E5677_05445.
3. New starting compound: Toluate => cis-1,2-Dihydroxy-4-methylcyclohexa-3,5-diene-1-carboxylate. Toluate + Oxygen + NADH + H+ <=> cis-1,2-Dihydroxy-4-methylcyclohexa-3,5-diene-1-carboxylate + NAD+ (R05290, EC 1.14.12.-). Catalysed by benzoate/toluate 1,2-dioxygenase subunit alpha: benA; benzoate/toluate 1,2-dioxygenase subunit beta: benB.
4. cis-1,2-Dihydroxy-4-methylcyclohexa-3,5-diene-1-carboxylate => 4-Methylcatechol. cis-1,2-Dihydroxy-4-methylcyclohexa-3,5-diene-1-carboxylate + NAD+ <=> 4-Methylcatechol + CO2 + NADH + H+ (R05292, EC 1.3.1.67). Catalysed by dihydroxycyclohexadiene carboxylate dehydrogenase: E5677_05445.
5. New starting compound: o-Toluate => 1,2-Dihydroxy-6-methylcyclohexa-3,5-dienecarboxylate. o-Toluate + Oxygen + NADH + H+ <=> 1,2-Dihydroxy-6-methylcyclohexa-3,5-dienecarboxylate + NAD+ (R05428, EC 1.14.12.-). Catalysed by benzoate/toluate 1,2-dioxygenase subunit alpha: benA; benzoate/toluate 1,2-dioxygenase subunit beta: benB.
6. 1,2-Dihydroxy-6-methylcyclohexa-3,5-dienecarboxylate => 2,3-Dihydroxytoluene. 1,2-Dihydroxy-6-methylcyclohexa-3,5-dienecarboxylate + NAD+ <=> 2,3-Dihydroxytoluene + NADH + CO2 + H+ (R05314, EC 1.3.1.68). Catalysed by dihydroxycyclohexadiene carboxylate dehydrogenase: E5677_05445.
7. New starting compound: m-Methylbenzoate => 1,6-Dihydroxy-5-methylcyclohexa-2,4-dienecarboxylate. m-Methylbenzoate + NADH + Oxygen + H+ <=> 1,6-Dihydroxy-5-methylcyclohexa-2,4-dienecarboxylate + NAD+ (R05665, EC 1.14.12.-). Catalysed by benzoate/toluate 1,2-dioxygenase subunit alpha: benA; benzoate/toluate 1,2-dioxygenase subunit beta: benB.
8. 1,6-Dihydroxy-5-methylcyclohexa-2,4-dienecarboxylate => 2,3-Dihydroxytoluene. 1,6-Dihydroxy-5-methylcyclohexa-2,4-dienecarboxylate + NAD+ <=> 2,3-Dihydroxytoluene + CO2 + NADH + H+ (R05309, EC 1.3.1.-). Catalysed by dihydroxycyclohexadiene carboxylate dehydrogenase: E5677_05445.

Reaction sequence 2
1. Catechol => cis,cis-Muconate. Catechol + Oxygen <=> cis,cis-Muconate (R00817, EC 1.13.11.1). Catalysed by catechol 1,2-dioxygenase: catA (E5677_05470).
2. cis,cis-Muconate <=> (S)-5-Oxo-2,5-dihydrofuran-2-acetate (R06989, EC 5.5.1.1). Catalysed by muconate cycloisomerase: E5677_05480.
3. (S)-5-Oxo-2,5-dihydrofuran-2-acetate <=> 2-Oxo-2,3-dihydrofuran-5-acetate (R06990, EC 5.3.3.4). Catalysed by muconolactone D-isomerase: catC (E5677_05475).
4. 2-Oxo-2,3-dihydrofuran-5-acetate => 3-Oxoadipate. 2-Oxo-2,3-dihydrofuran-5-acetate + H2O <=> 3-Oxoadipate (R02991, EC 3.1.1.24). Catalysed by 3-oxoadipate enol-lactonase: pcaD (E5677_05420).

Further reactions
  4-Methylbenzyl alcohol => p-Tolualdehyde. 4-Methylbenzyl alcohol + NAD+ <=> p-Tolualdehyde + NADH + H+ (R05282, EC 1.1.1.90). Catalysed by aryl-alcohol dehydrogenase: E5677_07185.
  2-Methylbenzyl alcohol => 2-Methylbenzaldehyde. 2-Methylbenzyl alcohol + NAD+ <=> 2-Methylbenzaldehyde + NADH + H+ (R05348, EC 1.1.1.90). Catalysed by aryl-alcohol dehydrogenase: E5677_07185.
  3-Methylbenzyl alcohol => 3-Methylbenzaldehyde. 3-Methylbenzyl alcohol + NAD+ <=> 3-Methylbenzaldehyde + NADH + H+ (R05347, EC 1.1.1.90). Catalysed by aryl-alcohol dehydrogenase: E5677_07185.
  5-Carboxymethyl-2-hydroxymuconate <=> 5-Carboxy-2-oxohept-3-enedioate (R04379, EC 5.3.3.10). Catalysed by 5-carboxymethyl-2-hydroxymuconate isomerase: E5677_12605.
  Benzyl alcohol => Benzaldehyde. Benzyl alcohol + NAD+ <=> Benzaldehyde + NADH + H+ (R01763, EC 1.1.1.90). Catalysed by aryl-alcohol dehydrogenase: E5677_07185.
  4-Methylcatechol => 3-Methyl-cis,cis-hexadienedioate. 4-Methylcatechol + Oxygen <=> 3-Methyl-cis,cis-hexadienedioate (R05299, EC 1.13.11.1). Catalysed by catechol 1,2-dioxygenase: catA.
  3-Methyl-cis,cis-hexadienedioate <=> 3-Methylmuconolactone (R09229, EC 5.5.1.1). Catalysed by muconate cycloisomerase: E5677_05480.
  Toluate => cis-1,2-Dihydroxy-4-methylcyclohexa-3,5-diene-1-carboxylate. Toluate + Oxygen + NADPH + H+ <=> cis-1,2-Dihydroxy-4-methylcyclohexa-3,5-diene-1-carboxylate + NADP+ (R05291, EC 1.14.12.-). Catalysed by benzoate/toluate 1,2-dioxygenase subunit alpha: benA; benzoate/toluate 1,2-dioxygenase subunit beta: benB.
  cis-1,2-Dihydroxy-4-methylcyclohexa-3,5-diene-1-carboxylate => 4-Methylcatechol. cis-1,2-Dihydroxy-4-methylcyclohexa-3,5-diene-1-carboxylate + NADP+ <=> 4-Methylcatechol + CO2 + NADPH + H+ (R05293, EC 1.3.1.67). Catalysed by dihydroxycyclohexadiene carboxylate dehydrogenase: E5677_05445.
  2-Carboxy-2,5-dihydro-5-oxofuran-2-acetate => 2-Oxo-2,3-dihydrofuran-5-acetate. 2-Carboxy-2,5-dihydro-5-oxofuran-2-acetate <=> 2-Oxo-2,3-dihydrofuran-5-acetate + CO2 (R03470, EC 4.1.1.44). Catalysed by 4-carboxymuconolactone decarboxylase: E5677_04090, E5677_07225.
  Benzoate => (1R,6S)-1,6-Dihydroxycyclohexa-2,4-diene-1-carboxylate. Benzoate + NADPH + H+ + Oxygen <=> (1R,6S)-1,6-Dihydroxycyclohexa-2,4-diene-1-carboxylate + NADP+ (R05622, EC 1.14.12.10). Catalysed by benzoate/toluate 1,2-dioxygenase subunit alpha: benA; benzoate/toluate 1,2-dioxygenase subunit beta: benB.
  1-Hydroxymethylnaphthalene => 1-Naphthaldehyde. 1-Hydroxymethylnaphthalene + NAD+ <=> 1-Naphthaldehyde + NADH + H+ (R06917, EC 1.1.1.1). Catalysed by S-(hydroxymethyl)glutathione dehydrogenase / alcohol dehydrogenase: E5677_02610.
  (2-Naphthyl)methanol => 2-Naphthaldehyde. (2-Naphthyl)methanol + NAD+ <=> 2-Naphthaldehyde + NADH + H+ (R06927, EC 1.1.1.1). Catalysed by S-(hydroxymethyl)glutathione dehydrogenase / alcohol dehydrogenase: E5677_02610.
  2-Fluorobenzoate => 6-Fluorocyclohexadiene-cis,cis-1,2-diol-1-carboxylate. 2-Fluorobenzoate + NADH + H+ + Oxygen <=> 6-Fluorocyclohexadiene-cis,cis-1,2-diol-1-carboxylate + NAD+ (R08101, EC 1.14.12.10). Catalysed by benzoate/toluate 1,2-dioxygenase subunit alpha: benA; benzoate/toluate 1,2-dioxygenase subunit beta: benB.
  3-Fluorobenzoate => 5-Fluorocyclohexadiene-cis,cis-1,2-diol-1-carboxylate. 3-Fluorobenzoate + NADH + H+ + Oxygen <=> 5-Fluorocyclohexadiene-cis,cis-1,2-diol-1-carboxylate + NAD+ (R08109, EC 1.14.12.10). Catalysed by benzoate/toluate 1,2-dioxygenase subunit alpha: benA; benzoate/toluate 1,2-dioxygenase subunit beta: benB.
  5-Fluorocyclohexadiene-cis,cis-1,2-diol-1-carboxylate => 4-Fluorocatechol. 5-Fluorocyclohexadiene-cis,cis-1,2-diol-1-carboxylate + NAD+ <=> 4-Fluorocatechol + NADH + CO2 + H+ (R08112, EC 1.3.1.25). Catalysed by dihydroxycyclohexadiene carboxylate dehydrogenase: E5677_05445.
  4-Fluorobenzoate => 4-Fluorocyclohexadiene-cis,cis-1,2-diol-1-carboxylate. 4-Fluorobenzoate + NADH + H+ + Oxygen <=> 4-Fluorocyclohexadiene-cis,cis-1,2-diol-1-carboxylate + NAD+ (R08110, EC 1.14.12.10). Catalysed by benzoate/toluate 1,2-dioxygenase subunit alpha: benA; benzoate/toluate 1,2-dioxygenase subunit beta: benB.
  4-Fluorocyclohexadiene-cis,cis-1,2-diol-1-carboxylate => 4-Fluorocatechol. 4-Fluorocyclohexadiene-cis,cis-1,2-diol-1-carboxylate + NAD+ <=> 4-Fluorocatechol + NADH + CO2 + H+ (R08113, EC 1.3.1.25). Catalysed by dihydroxycyclohexadiene carboxylate dehydrogenase: E5677_05445.

The pathway described above: Degradation of aromatic compounds - Psychrobacter sp. PAMC27889
KEGG pathway psyp01220
Class: Pathway map

Microorganisms are known to be capable of degrading diverse chemical substances including man-made chemicals in the environment that are mostly aromatic compounds. This diagram illustrates combination patterns of reaction modules for biodegradation of aromatic compounds, consisting of three main types of ring dihydroxylation modules, followed by meta- or ortho-cleavage modules, together with an optional preprocessing module for converting methyl group to carboxyl group on the aromatic ring.

Modules complete in this genome
  Benzoate degradation, benzoate => catechol / methylbenzoate => methylcatechol (M00551)
  Catechol ortho-cleavage, catechol => 3-oxoadipate (M00568)
